One subsystem of 210.8698 (emmamglass/PATHGENN), a genome-scale metabolic model of Helicobacter pylori: 10 reactions and 7 genes.
The model file names no subsystems; reactions are grouped by the subsystem or pathway that their identifiers have in BiGG, VMH, KEGG or MetaCyc, so a group may be only a fragment of its pathway.
The model names genes by KEGG entries, such as hpyl:HPOK310_0537. These are probably homologs, not this organism's own genes.

1. CoA:apo-[acyl-carrier-protein] pantetheinephosphotransferase, EC 2.7.8.-, 2.7.8.7
   apo-ACP + CoA <=> Adenosine 3-5-bisphosphate + ACP  (cytosol)
   Genes: hpyl:HPOK310_0537

2. 2,3-Dihydroxy-3-Methylbutanoate:Nadp+ Oxidoreductase (Isomerizing), EC 1.1.1.86
   ALCTT + NADPH + H+ <=> 2,3-Dihydroxy-isovalerate + NADP  (cytosol)
   Genes: hpo:HMPREF4655_20573

3. ATP:pantothenate 4'-phosphotransferase, EC 2.7.1.33, 2.7.1.34
   Pantetheine + ATP <=> Phosphopantetheine + ADP + H+  (cytosol)
   Genes: hhq:HPSH169_04410

4. Pantetheine-Phosphate Adenylyltransferase, EC 2.7.7.3
   ATP + Phosphopantetheine => Dephospho-CoA + PPi  (cytosol)
   Genes: hpd:KHP_1326

5. Dephospho-Coa Kinase, EC 2.7.1.24
   ATP + Dephospho-CoA => ADP + CoA + H+  (cytosol)
   Genes: hpz:HPKB_0515

6. ATP:pantothenate 4'-phosphotransferase, EC 2.7.1.33
   ATP + PAN <=> ADP + H+ + 4-phosphopantothenate  (cytosol)
   Genes: hhq:HPSH169_04410

7. (R)-4'-Phosphopantothenate:L-Cysteine Ligase, EC 6.3.2.5
   4-phosphopantothenate + L-Cysteine + CTP => PPi + CMP + 2 H+ + (R)-4'-Phosphopantothenoyl-L-cysteine  (cytosol)
   Genes: hpya:HPAKL117_04035

8. N-[(R)-4'-Phosphopantothenoyl]-L-cysteine carboxy-lyase, EC 4.1.1.36
   (R)-4'-Phosphopantothenoyl-L-cysteine + H+ => Phosphopantetheine + CO2  (cytosol)
   Genes: hpya:HPAKL117_04035

9. ATP:pantothenate 4'-phosphotransferase, EC 2.7.1.33
   N-Pantothenoylcysteine + ATP <=> ADP + H+ + (R)-4'-Phosphopantothenoyl-L-cysteine  (cytosol)
   Genes: hhq:HPSH169_04410

10. 3-CH3-2-OXOBUTANOATE-OH-CH3-XFER-RXN, EC 2.1.2.11
   H2O + 3-Methyl-2-oxobutanoate + 5-10-Methylenetetrahydrofolate <=> 2-Dehydropantoate + Tetrahydrofolate  (cytosol)
   Genes: hpg:HPG27_370

Genes: hpya:HPAKL117_04035, hpd:KHP_1326, hpyl:HPOK310_0537, hpo:HMPREF4655_20573, hhq:HPSH169_04410, hpz:HPKB_0515, hpg:HPG27_370

Subsystem: Pantothenate and CoA biosynthesis